Gut microbiome atlas model msp_1156: Alanine, aspartate and glutamate metabolism
Organism: Solobacterium moorei (metagenomic species pangenome msp_1156)
10 reactions.
The model file names no subsystems; reactions are grouped by the subsystem or pathway that their identifiers have in BiGG, VMH, KEGG or MetaCyc, so a group may be only a fragment of its pathway.

1. L-Glutamate:NADP+ oxidoreductase (deaminating), EC 1.4.1.3, 1.4.1.4
   NADPH + NH3 + 2-Oxoglutarate + H+ → H2O + NADP + L-Glutamate  (cytosol)

2. L-Glutamate:ammonia ligase (ADP-forming), EC 6.3.1.2
   ATP + NH3 + L-Glutamate → ADP + Phosphate + L-Glutamine + H+  (cytosol)

3. L-Glutamate:NADP+ oxidoreductase (transaminating), EC 1.4.1.13
   NADPH + 2-Oxoglutarate + L-Glutamine + H+ → NADP + 2 L-Glutamate  (cytosol)

4. L-Aspartate:2-oxoglutarate aminotransferase, EC 2.6.1.1
   2-Oxoglutarate + L-Aspartate ⇌ L-Glutamate + Oxaloacetate  (cytosol)

5. L-Glutamine amidohydrolase, EC 3.5.1.2, 3.5.1.38, 6.3.5.5
   H2O + L-Glutamine → NH3 + L-Glutamate  (cytosol)

6. L-aspartate:L-glutamine amido-ligase (AMP-forming), EC 6.3.5.4
   H2O + ATP + L-Aspartate + L-Glutamine → PPi + AMP + L-Glutamate + L-Asparagine  (cytosol)

7. L-Asparagine amidohydrolase, EC 3.5.1.1, 3.5.1.38
   H2O + L-Asparagine → NH3 + L-Aspartate  (cytosol)

8. L-Aspartate:ammonia ligase (AMP-forming), EC 6.3.1.1
   ATP + NH3 + L-Aspartate → PPi + AMP + L-Asparagine  (cytosol)

9. L-Aspartate racemase, EC 5.1.1.13
   L-Aspartate ⇌ D-Aspartate  (cytosol)

10. N-(L-Argininosuccinate) arginie-lyase, EC 4.3.2.1
   L-Argininosuccinate → L-Arginine + Fumarate  (cytosol)